Model Exported from COBRA Toolbox (MM-Laboratory/Levan_Hyaluron_Co-Production_GEM), a genome-scale metabolic model of an organism or community that the file does not name: subsystems with one or two reactions

1. Levansucrase(EC 3.1.1.40)
   Sucrose → D_Glucose + Levan  (extracellular)
   Genes: BSU34450
Subsystem: EC 2.4.1.10

1. Endolevanse(EC 3.2.1.64 )
   H2O + Levan → Levanbiose  (extracellular)
   Genes: BSU34460
Subsystem: EC 3.2.1.64

1. levanse(EC 3.2.1.65)
   Levan → D_Fructose  (extracellular)
   Genes: BSU27030
Subsystem: EC 3.2.1.65